One subsystem of Escherichia coli K12 SEED model (migp11/consistency-analysis), a genome-scale metabolic model of Escherichia coli K-12: 10 reactions and 8 genes.

1. 5,10-Methylenetetrahydrofolate:3-methyl-2-oxobutanoate, EC 2.1.2.11
   H2O + 3-Methyl-2-oxobutanoate + 5-10-Methylenetetrahydrofolate <=> Tetrahydrofolate + 2-Dehydropantoate  (cytosol)
   Genes: peg.134

2. (R)-Pantoate:NADP+ 2-oxidoreductase, EC 1.1.1.169
   NADP + Pantoate <=> NADPH + H+ + 2-Dehydropantoate  (cytosol)
   Genes: peg.3704

3. L-Aspartate 1-carboxy-lyase, EC 4.1.1.11
   L-Aspartate + H+ => CO2 + beta-Alanine  (cytosol)
   Genes: peg.131

4. (R)-Pantoate:beta-alanine ligase (AMP-forming), EC 6.3.2.1
   ATP + beta-Alanine + Pantoate => PPi + AMP + PAN  (cytosol)
   Genes: peg.133

5. ATP:pantothenate 4'-phosphotransferase, EC 2.7.1.33
   ATP + PAN <=> ADP + 4-phosphopantothenate  (cytosol)
   Genes: peg.3890

6. phosphopantothenate-cysteine ligase, EC 6.3.2.5
   CTP + L-Cysteine + 4-phosphopantothenate => PPi + CMP + (R)-4'-Phosphopantothenoyl-L-cysteine  (cytosol)
   Genes: peg.3575

7. N-[(R)-4'-Phosphopantothenoyl]-L-cysteine carboxy-lyase, EC 4.1.1.36
   H+ + (R)-4'-Phosphopantothenoyl-L-cysteine => CO2 + Phosphopantetheine  (cytosol)
   Genes: peg.3575

8. ATP:pantetheine-4'-phosphate adenylyltransferase, EC 2.7.7.3
   ATP + Phosphopantetheine <=> PPi + Dephospho-CoA  (cytosol)
   Genes: peg.3570

9. ATP:dephospho-CoA 3'-phosphotransferase, EC 2.7.1.24
   ATP + Dephospho-CoA => ADP + CoA  (cytosol)
   Genes: peg.103

10. (R)-4'-Phosphopantothenate:L-cysteine ligase, EC 6.3.2.5
   ATP + L-Cysteine + 4-phosphopantothenate => PPi + AMP + (R)-4'-Phosphopantothenoyl-L-cysteine  (cytosol)
   Genes: peg.3575

Subsystem: Coenzyme A Biosynthesis